Carbon fixation in photosynthetic organisms in Sulfurospirillum barnesii (strain ATCC 700032 / DSM 10660 / SES-3)
Subsystem of Path2Models BMID000000142378, a genome-scale metabolic model of Sulfurospirillum barnesii (strain ATCC 700032 / DSM 10660 / SES-3). It holds 18 reactions and 12 genes.
The model assigns no subsystems; reactions are grouped by the KEGG pathway of their KEGG reaction, so a group may be only a fragment of its pathway. Arrows are two-way because the pipeline did not curate directions.

- D-fructofuranose 1,6-bisphosphate(4-) <=> D-glyceraldehyde 3-phosphate + glycerone phosphate in the intracellular. D-fructose-1,6-bisphosphate D-glyceraldehyde-3-phosphate-lyase (glycerone-phosphate-forming) (EC 4.1.2.13), encoded by Sulba_1401. KEGG R01068, R01070.
- H(+) + NADH(2-) + 3-phosphonato-D-glyceroyl phosphate(4-) <=> D-glyceraldehyde 3-phosphate + NAD(+) + phosphate in the intracellular. D-glyceraldehyde-3-phosphate:NAD+ oxidoreductase (phosphorylating) (EC 1.2.1.12, 1.2.1.13, 1.2.1.59), encoded by Sulba_0466. KEGG R01061.
- glycerone phosphate <=> D-glyceraldehyde 3-phosphate in the intracellular. D-glyceraldehyde-3-phosphate aldose-ketose-isomerase (EC 5.3.1.1), encoded by Sulba_0468. KEGG R01015.
- sedoheptulose 7-phosphate(2-) + D-glyceraldehyde 3-phosphate <=> D-xylulose 5-phosphate(2-) + D-ribose 5-phosphate in the intracellular. Sedoheptulose-7-phosphate:D-glyceraldehyde-3-phosphate glycolaldehyde transferase (EC 2.2.1.1), encoded by Sulba_2048. KEGG R01641.
- D-ribulose 5-phosphate(2-) <=> D-ribose 5-phosphate in the intracellular. D-ribose-5-phosphate aldose-ketose-isomerase (EC 5.3.1.20, 5.3.1.6), encoded by Sulba_0893. KEGG R01056.
- D-xylulose 5-phosphate(2-) <=> D-ribulose 5-phosphate(2-) in the intracellular. D-Ribulose-5-phosphate 3-epimerase (EC 5.1.3.1), encoded by Sulba_1674. KEGG R01529.
- D-xylulose 5-phosphate(2-) + D-erythrose 4-phosphate(2-) <=> D-glyceraldehyde 3-phosphate + beta-D-fructofuranose 6-phosphate(2-) in the intracellular. D-Fructose 6-phosphate:D-glyceraldehyde-3-phosphate glycolaldehyde transferase (EC 2.2.1.1), encoded by Sulba_2048. KEGG R01067, R01830.
- H(+) + 3-phosphonato-D-glyceroyl phosphate(4-) + NADPH <=> NADP(+) + D-glyceraldehyde 3-phosphate + phosphate in the intracellular. D-glyceraldehyde-3-phosphate:NADP+ oxidoreductase (phosphorylating) (EC 1.2.1.13, 1.2.1.59), encoded by Sulba_0466. KEGG R01063.
- CO(2) + pyruvate + NADPH <=> NADP(+) + (S)-malate in the intracellular. (S)-Malate:NADP+ oxidoreductase(oxaloacetate-decarboxylating) (EC 1.1.1.38, 1.1.1.39, 1.1.1.40, 4.1.1.3), encoded by Sulba_2430. KEGG R00216.
- H(+) + NADH(2-) + oxaloacetate <=> NAD(+) + (S)-malate in the intracellular. (S)-malate:NAD+ oxidoreductase (EC 1.1.1.299, 1.1.1.37, 1.1.1.38), encoded by Sulba_1164. KEGG R00342.
- NAD(+) + (S)-malate <=> NADH(2-) + CO(2) + pyruvate in the intracellular. (S)-malate:NAD+ oxidoreductase (decarboxylating) (EC 1.1.1.38, 1.1.1.39, 1.1.1.40, 4.1.1.3), encoded by Sulba_2430. KEGG R00214.
- CO(2) + ADP + phosphoenolpyruvate <=> ATP + oxaloacetate in the intracellular. ATP:oxaloacetate carboxy-lyase (transphosphorylating;phosphoenolpyruvate-forming) (EC 4.1.1.49), encoded by Sulba_0661. KEGG R00341.
- oxaloacetate + L-glutamate <=> 2-oxoglutarate + L-aspartate(1-) in the intracellular. L-Aspartate:2-oxoglutarate aminotransferase (EC 2.6.1.1), encoded by Sulba_1313. KEGG R00355.
- H(+) + oxaloacetate + phosphate <=> CO(2) + H2O + phosphoenolpyruvate in the intracellular. phosphate:oxaloacetate carboxy-lyase (adding phosphate;phosphoenolpyruvate-forming) (EC 4.1.1.31), encoded by Sulba_0661. KEGG R00345.
- H(+) + oxaloacetate + NADPH <=> NADP(+) + (S)-malate in the intracellular. (S)-malate:NADP+ oxidoreductase (EC 1.1.1.299, 1.1.1.82), encoded by Sulba_1164. KEGG R00343.
- H2O + D-fructofuranose 1,6-bisphosphate(4-) <=> beta-D-fructofuranose 6-phosphate(2-) + phosphate in the intracellular. D-Fructose-1,6-bisphosphate 1-phosphohydrolase (EC 3.1.3.11), encoded by Sulba_0729. KEGG R00762, R04780.
- D-erythrose 4-phosphate(2-) + glycerone phosphate <=> sedoheptulose 1,7-bisphosphate(4-) in the intracellular. Sedoheptulose 1,7-bisphosphate D-glyceraldehyde-3-phosphate-lyase (EC 4.1.2.-, 4.1.2.13), encoded by Sulba_1401. KEGG R01829.
- 3-phosphonato-D-glyceroyl phosphate(4-) + ADP <=> 3-phospho-D-glycerate + ATP in the intracellular. ATP:3-phospho-D-glycerate 1-phosphotransferase (EC 2.7.2.3), encoded by Sulba_0467. KEGG R01512.